One subsystem of 571.706 (emmamglass/ProbioticsAndWomensHealth), a genome-scale metabolic model of Klebsiella oxytoca: 13 reactions and 19 genes.
The model file names no subsystems; reactions are grouped by the subsystem or pathway that their identifiers have in BiGG, VMH, KEGG or MetaCyc, so a group may be only a fragment of its pathway.
The model names genes by KEGG entries, such as kll:BJF97_26965. These are probably homologs, not this organism's own genes.

reaction | equation | compartment | EC | gene rule | PMID
(5-Glutamyl)-peptide:amino-acid 5-glutamyltransferase | R-S-Glutathione + H2O <=> R-S-Cysteinylglycine + L-Glutamate | cytosol | 2.3.2.2 | kll:BJF97_26965 or bph:Bphy_4543 | -
Gamma-Glutamylcysteine Synthetase | ATP + L-Glutamate + L-Cysteine => ADP + Phosphate + H+ + gamma-Glutamylcysteine | cytosol | 6.3.2.2 | fre:Franean1_2292 or kom:HR38_26585 or kox:KOX_13690 | -
Glutathione Synthase | gamma-Glutamylcysteine + ATP + Glycine => ADP + Phosphate + GSH + H+ | cytosol | 6.3.2.3 | kox:KOX_02675 | -
Glutathione Reductase (Nadph) | Oxidized glutathione + NADPH + H+ <=> NADP + 2 GSH | cytosol | 1.6.4.2, 1.8.1.7 | koc:AB185_08575 | -
Glutathione:L-Amino-Acid 5-Glutamyltransferase | L-Amino acid + GSH <=> (5-L-Glutamyl)-L-amino acid + Cys-Gly | cytosol | 2.3.2.2 | kll:BJF97_26965 or bph:Bphy_4543 | -
L-cysteinylglycine dipeptidase | Cys-Gly + H2O <=> Glycine + L-Cysteine | cytosol | 3.4.11.1, 3.4.11.2, 3.4.11.23 | kox:KOX_09335 or kox:KOX_27325 or nii:Nit79A3_1360 or kox:KOX_16115 or koe:A225_1066 or kox:KOX_21055 or hsd:SD1D_1627 | -
Cytosol Aminopeptidase | R-S-Cysteinylglycine + H2O <=> Glycine + R-S-Alanine | cytosol | 3.4.11.1, 3.4.11.2, 3.4.11.23 | kox:KOX_09335 or kox:KOX_27325 or nii:Nit79A3_1360 or kox:KOX_16115 or koe:A225_1066 or kox:KOX_21055 or hsd:SD1D_1627 | -
Glutathione Gamma-Glutamylaminopeptidase | H2O + GSH <=> L-Glutamate + Cys-Gly | cytosol | 2.3.2.2, 3.4.19.13 | kll:BJF97_26965 or bph:Bphy_4543 | -
gamma-L-Glutamyl-L-cysteinyl-glycine:spermidine ligase (ADP-forming) | Spermidine + ATP + GSH => Glutathionylspermidine + ADP + Phosphate + H+ | cytosol | 6.3.1.8, 6.3.1.9 | koc:AB185_10955 or zal:AZF00_15680 | -
gamma-L-Glutamyl-L-cysteinyl-glycine:spermidine amidase | H2O + Glutathionylspermidine <=> GSH + Spermidine | cytosol | 3.5.1.-, 3.5.1.78 | koc:AB185_10955 or zal:AZF00_15680 | -
GLUTATHIONE PEROXIDASE 6 | H2O2 + 2 GSH => 2 H2O + Oxidized glutathione | cytosol | 1.11.1.9 | kox:KOX_22885 | -
Isocitrate Dehydrogenase (Nadp+) | NADP + Isocitrate => NADPH + CO2 + 2-Oxoglutarate | cytosol | 1.1.1.42 | kom:HR38_16095 | -
S-adenosylmethioninamine:cadaverine 3-aminopropyltransferase | S-Adenosylmethioninamine + Cadaverine <=> Aminopropylcadaverine + H+ + 5-Methylthioadenosine | cytosol | 2.5.1.16 | kll:BJF97_05385 | -

Subsystem: Glutathione metabolism